One subsystem of Andres (Talon-Jost/SynCom), a genome-scale metabolic model of an organism or community that the file does not name: 3 reactions and 1 gene.

reaction | equation | compartment | EC | gene rule | PMID
L-Leucine:2-oxoglutarate aminotransferase | 2-Oxoglutarate + L-Leucine <-> L-Glutamate + 4MOP | cytosol | 2.6.1.42 | gnl_DSMZ_unitig_0_quiver_consensus_2555692_2554706 | -
L-Valine:2-oxoglutarate aminotransferase | 2-Oxoglutarate + L-Valine <-> L-Glutamate + 3-Methyl-2-oxobutanoate | cytosol | 2.6.1.42 | gnl_DSMZ_unitig_0_quiver_consensus_2555692_2554706 | -
L-Isoleucine:2-oxoglutarate aminotransferase | 2-Oxoglutarate + L-Isoleucine <-> L-Glutamate + 3MOP | cytosol | 2.6.1.42 | gnl_DSMZ_unitig_0_quiver_consensus_2555692_2554706 | -

Subsystem: PWY-8184